A KEGG organism pathway
Organism: Vibrio cholerae O1 El Tor N16961 (Prokaryotes > Bacteria > other Gammaproteobacteria > Vibrio)
The steps and any description are KEGG's general ones. This genome's genes are matched to them by orthology.

## Reaction sequence 1
1. 5-Phospho-alpha-D-ribose 1-diphosphate <=> 1-(5-Phospho-D-ribosyl)-ATP. 1-(5-Phospho-D-ribosyl)-ATP + Diphosphate <=> ATP + 5-Phospho-alpha-D-ribose 1-diphosphate (R01071, EC 2.4.2.17). Catalysed by ATP phosphoribosyltransferase: VC_1132.
2. 1-(5-Phospho-D-ribosyl)-ATP => Phosphoribosyl-AMP. 1-(5-Phospho-D-ribosyl)-ATP + H2O <=> Phosphoribosyl-AMP + Diphosphate (R04035, EC 3.6.1.31). Catalysed by phosphoribosyl-AMP cyclohydrolase / phosphoribosyl-ATP pyrophosphohydrolase: VC_1139.
3. Phosphoribosyl-AMP => 5-(5-Phospho-D-ribosylaminoformimino)-1-(5-phosphoribosyl)-imidazole-4-carboxamide. Phosphoribosyl-AMP + H2O <=> 5-(5-Phospho-D-ribosylaminoformimino)-1-(5-phosphoribosyl)-imidazole-4-carboxamide (R04037, EC 3.5.4.19). Catalysed by phosphoribosyl-AMP cyclohydrolase / phosphoribosyl-ATP pyrophosphohydrolase: VC_1139.
4. 5-(5-Phospho-D-ribosylaminoformimino)-1-(5-phosphoribosyl)-imidazole-4-carboxamide <=> N-(5'-Phospho-D-1'-ribulosylformimino)-5-amino-1-(5''-phospho-D-ribosyl)-4-imidazolecarboxamide (R04640, EC 5.3.1.16). Catalysed by phosphoribosylformimino-5-aminoimidazole carboxamide ribotide isomerase: VC_1137.
5. N-(5'-Phospho-D-1'-ribulosylformimino)-5-amino-1-(5''-phospho-D-ribosyl)-4-imidazolecarboxamide => D-erythro-1-(Imidazol-4-yl)glycerol 3-phosphate. N-(5'-Phospho-D-1'-ribulosylformimino)-5-amino-1-(5''-phospho-D-ribosyl)-4-imidazolecarboxamide + L-Glutamine <=> D-erythro-1-(Imidazol-4-yl)glycerol 3-phosphate + 1-(5'-Phosphoribosyl)-5-amino-4-imidazolecarboxamide + L-Glutamate (R04558, EC 4.3.2.10). Catalysed by imidazole glycerol-phosphate synthase subunit HisF: VC_1138; imidazole glycerol-phosphate synthase subunit HisH: VC_1136.
6. D-erythro-1-(Imidazol-4-yl)glycerol 3-phosphate => 3-(Imidazol-4-yl)-2-oxopropyl phosphate. D-erythro-1-(Imidazol-4-yl)glycerol 3-phosphate <=> 3-(Imidazol-4-yl)-2-oxopropyl phosphate + H2O (R03457, EC 4.2.1.19). Catalysed by imidazoleglycerol-phosphate dehydratase / histidinol-phosphatase: VC_1135.
7. 3-(Imidazol-4-yl)-2-oxopropyl phosphate <=> L-Histidinol phosphate. L-Histidinol phosphate + 2-Oxoglutarate <=> 3-(Imidazol-4-yl)-2-oxopropyl phosphate + L-Glutamate (R03243, EC 2.6.1.9). Catalysed by histidinol-phosphate aminotransferase: VC_1134.
8. L-Histidinol phosphate => L-Histidinol. L-Histidinol phosphate + H2O <=> L-Histidinol + Orthophosphate (R03013, EC 3.1.3.15). Catalysed by imidazoleglycerol-phosphate dehydratase / histidinol-phosphatase: VC_1135.
9. L-Histidinol => L-Histidinal. L-Histidinol + NAD+ <=> L-Histidinal + NADH + H+ (R03012, EC 1.1.1.23). Catalysed by histidinol dehydrogenase: VC_1133.
10. L-Histidinal => L-Histidine. L-Histidinal + H2O + NAD+ <=> L-Histidine + NADH + H+ (R01163, EC 1.1.1.23). Catalysed by histidinol dehydrogenase: VC_1133.

## Reaction sequence 2 (genes listed for only part of it)
1. L-Histidine => Urocanate. L-Histidine <=> Urocanate + Ammonia (R01168, EC 4.3.1.3). Catalysed by histidine ammonia-lyase: VC_1202.
2. Urocanate => 4-Imidazolone-5-propanoate. 4-Imidazolone-5-propanoate <=> Urocanate + H2O (R02914, EC 4.2.1.49). Catalysed by urocanate hydratase: VC_1203.
3. 4-Imidazolone-5-propanoate => N-Formimino-L-glutamate. 4-Imidazolone-5-propanoate + H2O <=> N-Formimino-L-glutamate (R02288, EC 3.5.2.7). Catalysed by imidazolonepropionase: VC_1205.
4. N-Formimino-L-glutamate => N-Formyl-L-glutamate. Reaction R02286. No gene is listed for this step.
5. N-Formyl-L-glutamate => L-Glutamate. Reaction R00525. No gene is listed for this step.
* Alternative to steps 4-5: N-Formimino-L-glutamate => L-Glutamate. N-Formimino-L-glutamate + H2O <=> L-Glutamate + Formamide (R02285, EC 3.5.3.8). Catalysed by formiminoglutamase: VC_1204.

## Further reactions
* Imidazole-4-acetaldehyde => Imidazole-4-acetate. Imidazole-4-acetaldehyde + NAD+ + H2O <=> Imidazole-4-acetate + NADH + H+ (R04065, EC 1.2.1.3). Catalysed by aldehyde dehydrogenase (NAD+): VC_0819.

## Compounds on the reference map, across all species
L-Glutamate; 2-Oxoglutarate; L-Aspartate; 5-Phospho-alpha-D-ribose 1-diphosphate; L-Histidine; Carnosine; Histamine; N-Formimino-L-glutamate; Urocanate; L-Histidinol; N-Formyl-L-aspartate; N-Formyl-L-glutamate; L-Histidinol phosphate; N(pi)-Methyl-L-histidine; beta-Alanyl-N(pi)-methyl-L-histidine; 3-(Imidazol-4-yl)-2-oxopropyl phosphate; L-Histidinal; 1-(5-Phospho-D-ribosyl)-ATP; Phosphoribosyl-AMP; Imidazole-4-acetate; Imidazol-5-yl-pyruvate; N-Formimino-L-aspartate; 4-Imidazolone-5-propanoate; 1-(5-Phosphoribosyl)imidazole-4-acetate; D-erythro-1-(Imidazol-4-yl)glycerol 3-phosphate; 1-(5'-Phosphoribosyl)-5-amino-4-imidazolecarboxamide; 5-(5-Phospho-D-ribosylaminoformimino)-1-(5-phosphoribosyl)-imidazole-4-carboxamide; N-(5'-Phospho-D-1'-ribulosylformimino)-5-amino-1-(5''-phospho-D-ribosyl)-4-imidazolecarboxamide; N-Methylhistamine; Imidazole-4-acetaldehyde; (1-Ribosylimidazole)-4-acetate; 4-Imidazolone-5-acetate; 4-(beta-Acetylaminoethyl)imidazole; Hydantoin-5-propionate; Imidazole lactate; Ergothioneine; Thiourocanic acid; 4-Oxoglutaramate; Hercynine; Methylimidazole acetaldehyde; Methylimidazoleacetic acid; N-Carbamyl-L-glutamate; Isoglutamine; Formylisoglutamine; Dihydrourocanate; S-(Hercyn-2-yl)-L-cysteine S-oxide; gamma-L-Glutamyl-S-(hercyn-2-yl)-L-cysteine S-oxide

Name of this pathway: Histidine metabolism - Vibrio cholerae O1 El Tor N16961
KEGG pathway vch00340
Class: Metabolism > Amino acid metabolism

## Modules complete in this genome
* Histidine biosynthesis, PRPP => histidine (M00026)
* Histidine degradation, histidine => N-formiminoglutamate => glutamate (M00045)

## Related pathways
* Pentose phosphate pathway; Purine metabolism; Alanine, aspartate and glutamate metabolism
